AGORA2 Streptococcus mutans TCI 153: Miscellaneous
Organism: Streptococcus mutans TCI 153
6 reactions and 10 genes.

1. D-Glyceraldehyde 3-phosphate phosphatase (GLYALDPP)
   L-arginine + Glyceraldehyde 3-phosphate <-> proton + L-N2-(2-Carboxyethyl)arginine + hydrogenphosphate  (cytosol)
   Genes: WP_002266964.1 or K7M_RS0107100 or murA [WP_002262937.1] or K7M_RS0106885

2. Carboxylic Acid Dissociation (H2CO3D), EC 4.2.1.1
   Carbon dioxide + Water <-> proton + Bicarbonate  (cytosol)
   Genes: (K7M_RS0107190 or I6L88_RS01765 [WP_002268260.1] or K7M_RS0101425) or WP_002262519.1

3. alcohol:NAD+ oxidoreductase (OHNADOR)
   2-Hydroxymethylnaphthalene + Nicotinamide adenine dinucleotide <-> 2-Naphthaldehyde + proton + Nicotinamide adenine dinucleotide - reduced  (cytosol)
   Genes: K7M_RS0100695 or K7M_RS0108370

4. alcohol:NAD+ oxidoreductase (OHOR)
   1-Hydroxymethylnaphthalene + Nicotinamide adenine dinucleotide <-> 1-Naphthaldehyde + proton + Nicotinamide adenine dinucleotide - reduced  (cytosol)
   Genes: K7M_RS0100695 or K7M_RS0108370

5. primary_alcohol:NAD+ oxidoreductase (POHNADOR)
   Primary alcohol + Nicotinamide adenine dinucleotide <-> Aldehyde + proton + Nicotinamide adenine dinucleotide - reduced  (cytosol)
   Genes: K7M_RS0100695 or K7M_RS0108370

6. Secondary_alcohol:NAD+ oxidoreductase (SOHOR)
   Secondary alcohol + Nicotinamide adenine dinucleotide <-> proton + Ketone + Nicotinamide adenine dinucleotide - reduced  (cytosol)
   Genes: K7M_RS0108370 or K7M_RS0100695

Genes: WP_002266964.1, K7M_RS0107100, murA, K7M_RS0106885, K7M_RS0107190, I6L88_RS01765, K7M_RS0101425, WP_002262519.1, K7M_RS0100695, K7M_RS0108370